One subsystem of AGORA2 Escherichia coli 2770900, a genome-scale metabolic model of Escherichia coli 2770900, version 2.01: 32 reactions and 51 genes.

reaction | equation | compartment | EC | gene rule | PMID
Alditol:NADP+ 1-oxidoreductase | Glycitol + NADP+ <=> Aldose + H+ + NADPH | cytosol | - | WP_001058807.1 | -
Alditol:NAD+ 1-oxidoreductase | Glycitol + NAD+ <=> Aldose + H+ + NADH | cytosol | - | WP_001058807.1 | -
alpha-D-Glucose:NADP+ 1-oxidoreductase | NADP+ + D-glucitol <=> D-glucose + H+ + NADPH | cytosol | - | WP_001058807.1 | -
xylose isomerase | D-glucose <=> D-Fructose | cytosol | 5.3.1.5 | (EC2770900_RS19455 or WP_001149592.1) or (WP_000790009.1 or EC2770900_RS22075) | -
Hexokinase (D-Fructose:ATP) | ATP + D-Fructose => ADP + D-Fructose 6-phosphate + H+ | cytosol | 2.7.1.1, 2.7.1.4 | - | -
ADP:D-fructose-6-phosphate 1-phosphotransferase | ADP + D-Fructose 6-phosphate <=> AMP + D-Fructose 1,6-bisphosphate + H+ | cytosol | - | WP_000621656.1 or EC2770900_RS20565 or WP_001300603.1 | -
mannitol-1-phosphate 5-dehydrogenase | D-Mannitol 1-phosphate + NAD+ <=> D-Fructose 6-phosphate + H+ + NADH | cytosol | 1.1.1.17 | (WP_071524575.1 or WP_000645437.1 or EC2770900_RS19665 or WP_071525581.1) or (WP_071524575.1 or WP_000645437.1 or EC2770900_RS19665 or WP_071525581.1) | -
Mannose-6-Phosphate Isomerase | D-Mannose 6-phosphate <=> D-Fructose 6-phosphate | cytosol | 5.3.1.8 | WP_001170701.1 or EC2770900_RS08995 or EC2770900_RS11305 | -
sorbitol-6-phosphate dehydrogenase | NAD+ + D-Sorbitol 6-phosphate <=> D-Fructose 6-phosphate + H+ + NADH | cytosol | 1.1.1.140 | EC2770900_RS14715 or EC2770900_RS14715 | -
Ketohexokinase | ATP + D-Fructose => ADP + D-Fructose 1-phosphate + H+ | cytosol | 2.7.1.3 | EC2770900_RS01030 | -
D-Fructose 1-Phosphate D-Glyceraldehyde-3-Phosphate-Lyase | D-Fructose 1-phosphate <=> Dihydroxyacetone phosphate + D-Glyceraldehyde | cytosol | 4.1.2.13 | EC2770900_RS16040 | -
L-fuculose 1-phosphate aldolase | L-Fuculose 1-phosphate <=> Dihydroxyacetone phosphate + (S)-lactaldehyde | cytosol | 4.1.2.17 | EC2770900_RS15320 or EC2770900_RS17580 | -
Rhamnulose-1-phosphate aldolase | L-Rhamnulose 1-phosphate <=> Dihydroxyacetone phosphate + (S)-lactaldehyde | cytosol | 4.1.2.19 | EC2770900_RS21330 or WP_001179764.1 | -
Triokinase | ATP + D-Glyceraldehyde => ADP + Glyceraldehyde 3-phosphate + H+ | cytosol | 2.7.1.28 | WP_000706355.1 or EC2770900_RS07895 or WP_001299416.1 | -
alpha-D-mannosyl-3-phosphoglycerate phosphohydrolase | 2-(alpha-D-Mannosyl)-3-phosphoglycerate + H2O <=> H+ + 2(alpha-D-Mannosyl)-D-glycerate + phosphate | cytosol | - | WP_000213425.1 | -
ATP:erythritol 4-phosphotransferase | ATP + Erythritol <=> ADP + D-Erythritol 4-phosphate | cytosol | - | EC2770900_RS21580 or WP_000136788.1 | -
Fructose-2, 6-Bisphosphate 2-Phosphatase | beta-D-fructofuranose 2,6-bisphosphate(4-) + H2O => D-Fructose 6-phosphate + phosphate | cytosol | 3.1.3.46 | EC2770900_RS02720 | -
L-fucose isomerase | L-fucose <=> L-fuculose | cytosol | 5.3.1.25 | EC2770900_RS15350 or WP_000700891.1 | -
L-fuculokinase | ATP + L-fuculose => ADP + L-Fuculose 1-phosphate + H+ | cytosol | 2.7.1.51 | EC2770900_RS15355 or WP_000808376.1 | -
Fucokinase | ATP + L-fucose => ADP + L-Fucose 1-phosphate + H+ | cytosol | 2.7.1.52 | EC2770900_RS11935 or WP_000091263.1 | -
Hexokinase (D-Mannose:ATP) | ATP + D-Mannose => ADP + H+ + D-Mannose 6-phosphate | cytosol | 2.7.1.1, 2.7.1.7 | - | -
Phosphomannomutase | D-Mannose 1-phosphate <=> D-Mannose 6-phosphate | cytosol | 5.4.2.8 | EC2770900_RS11300 or EC2770900_RS11190 | -
Mannose-1-Phosphate Guanylyltransferase (GDP) | GDP + H+ + D-Mannose 1-phosphate => GDP-alpha-D-mannose(2-) + phosphate | cytosol | 2.7.7.22 | (EC2770900_RS11305 or EC2770900_RS11195) or (EC2770900_RS11305 or EC2770900_RS11195) | -
GDP-D-Mannose Dehydratase | GDP-alpha-D-mannose(2-) => GDP-4-dehydro-6-deoxy-alpha-D-mannose(2-) + H2O | cytosol | 4.2.1.47 | EC2770900_RS11325 or WP_001467335.1 | -
GDP-L-Fucose Synthase | GDP-4-dehydro-6-deoxy-alpha-D-mannose(2-) + H+ + NADPH => GDP-L-fucose(2-) + NADP+ | cytosol | 1.1.1.271 | EC2770900_RS11320 | -
Alpha-galactosidase (EC 3.2.1.22) | H2O + mannotriose (beta-1,4) <=> D-Galactose + Melibiose | cytosol | 3.2.1.22 | EC2770900_RS22555 | -
mannitol 1 phosphatase | H2O + D-Mannitol 1-phosphate => D-Mannitol + phosphate | cytosol | - | EC2770900_RS05225 | -
L-rhamnose isomerase | L-Rhamnose <=> L-Rhamnulose | cytosol | 5.3.1.14 | (EC2770900_RS21335 or WP_001307492.1) or (WP_001307492.1 or EC2770900_RS21335) | -
rhamnulokinase | ATP + L-Rhamnulose => ADP + H+ + L-Rhamnulose 1-phosphate | cytosol | 2.7.1.5 | EC2770900_RS21340 or WP_000144052.1 | -
salicylaldehyde:NAD+ oxidoreductase | H2O + NAD+ + Salicylaldehyde <=> 2 H+ + NADH + Salicylic acid, o-Hydroxybenzoic acid | cytosol | - | EC2770900_RS18875 or WP_000799956.1 or WP_001289162.1 | -
L-sorbose 1-phosphate reductase | NADPH + L-Sorbose 1-phosphate <=> NADP+ + D-Sorbitol 6-phosphate | cytosol | 1.1.1.- | WP_000853221.1 | -
Xylitol:NADP+ oxidoreductase | NADP+ + xylitol <=> H+ + NADPH + aldehydo-D-xylose | cytosol | 1.1.1.179 | WP_001058807.1 | -

Subsystem: Fructose and mannose metabolism